Lipopolysaccharide biosynthesis in an organism or community that the file does not name
Subsystem of bin43.mdl (vicru93/Community-scale-metabolic-modelling-in-AD), a genome-scale metabolic model of an organism or community that the file does not name. It holds 12 reactions.
The model file names no subsystems; reactions are grouped by the subsystem or pathway that their identifiers have in BiGG, VMH, KEGG or MetaCyc, so a group may be only a fragment of its pathway.

reaction | equation | compartment | EC | gene rule | PMID
phosphoenolpyruvate:D-arabinose-5-phosphate C-(1-carboxyvinyl)transferase (phosphate-hydrolysing, 2-carboxy-2-oxoethyl-forming) | H2O + Phosphoenolpyruvate + D-Arabinose5-phosphate => 3-Deoxy-D-manno-octulosonate8-phosphate + Phosphate | cytosol | 4.1.2.16, 2.5.1.55 | - | -
3-Deoxy-D-manno-octulosonate-8-phosphate 8-phosphohydrolase | H2O + 3-Deoxy-D-manno-octulosonate8-phosphate => KDO + Phosphate | cytosol | 3.1.3.45 | - | -
CTP:3-deoxy-D-manno-octulosonate cytidylyltransferase | CTP + KDO => CMP-KDO + PPi + H+ | cytosol | 2.7.7.38 | - | -
CMP-3-deoxy-D-manno-oct-2-ulosonate:(KDO)-lipid IVA 3-deoxy-D-manno-oct-2-ulosonate transferase | KDO-lipid IV(A) + CMP-KDO => CMP + H+ + kdo2-lipid iva | cytosol | 2.4.99.13 | - | -
Endotoxin Synthesis (lauroyl transferase) | kdo2-lipid iva + Dodecanoyl-ACP => Lauroyl-KDO2-lipid IV(A) + ACP | cytosol | 2.3.1.-, 2.3.1.241 | - | -
CMP-3-deoxy-D-manno-oct-2-ulosonate:lipid IVA 3-deoxy-D-manno-oct-2-ulosonate transferase | CMP-KDO + Lipid IV(A) => CMP + H+ + KDO-lipid IV(A) | cytosol | 2.4.99.12 | - | -
(R)-3-Hydroxytetradecanoly-[acyl-carrier-protein]:UDP-N-acetyl-glucosamine 3-O-(3-hydroxytetradecanoyl)transferase | UDP-N-acetylglucosamine + H+ + HMA => UDP-3-O-(beta-hydroxymyristoyl)-N-acetylglucosamine + ACP | cytosol | 2.3.1.129 | - | -
UDP-3-O-[(3R)-3-hydroxymyristoyl]-N-acetylglucosamine amidohydrolase | UDP-3-O-(beta-hydroxymyristoyl)-N-acetylglucosamine + H2O => Acetate + UDP-3-O-(beta-hydroxymyristoyl)-D-glucosamine | cytosol | 3.5.1.108 | - | -
(3R)-3-hydroxymyristoyl-[acyl-carrier protein]:UDP-3-O-[(3R)-3-hydroxymyristoyl]-alpha-D-glucosamine N-acetyltransferase | UDP-3-O-(beta-hydroxymyristoyl)-D-glucosamine + HMA => UDP-2,3-bis(3-hydroxytetradecanoyl)glucosamine + ACP | cytosol | 2.3.1.191 | - | -
UDP-2,3-bis(3-hydroxytetradecanoyl)glucosamine:2,3-bis-(3-hydroxytetradecanoyl)-alpha-D-glucosaminyl-1-phosphate 2,3-bis(3-hydroxytetradecanoyl)-glucosaminyltransferase | UDP-2,3-bis(3-hydroxytetradecanoyl)glucosamine + Lipid X => UDP + Lipid A disaccharide | cytosol | 2.4.1.182 | - | -
ATP:2,3,2',3'-tetrakis(3-hydroxytetradecanoyl)-D-glucosaminyl-beta-D-1,6-glucosaminyl-alpha-phosphate 4-O'-phosphotransferase | Lipid A disaccharide + ATP => Lipid IV(A) + ADP + H+ | cytosol | 2.7.1.130 | - | -
UDP-2,3-bis[(3R)-3-hydroxymyristoyl]-alpha-D-glucosamine 2,3-bis[(3R)-3-hydroxymyristoyl]-beta-D-glucosaminyl 1-phosphate phosphohydrolase | H2O + UDP-2,3-bis(3-hydroxytetradecanoyl)glucosamine => 2 H+ + UMP + Lipid X | cytosol | 3.6.1.54 | - | -